Model Exported from COBRA Toolbox (emilpaulitz/PCM): MetaCyc:L-homoserine biosynthesis
Organism: an organism or community that the file does not name
5 reactions and 3 genes.

1. ATP:L-aspartate 4-phosphotransferase (R00480_EXP_1), EC 2.7.2.4
   Adenosine 5-triphosphate + Aspartate + 69.2518 prot_G00134 -> Adenosine 5-diphosphate + Aspartyl-4-phosphate  (chloroplast)
   Genes: ATZin9_1G37800

2. L-Aspartate-4-semialdehyde:NADP+ oxidoreductase (phosphorylating) (reversible) (R02291_REV), EC 1.2.1.11
   NADPH + H+, proton + Aspartyl-4-phosphate + 0.447453 prot_standard -> NADP+ + Orthophosphate + Aspartate 4-semialdehyde  (chloroplast)

3. L-Aspartate-4-semialdehyde:NADP+ oxidoreductase (phosphorylating) (R02291), EC 1.2.1.11
   NADP+ + Orthophosphate + Aspartate 4-semialdehyde + 0.447453 prot_standard -> NADPH + H+, proton + Aspartyl-4-phosphate  (chloroplast)

4. ATP:L-aspartate 4-phosphotransferase (R00480_EXP_2), EC 2.7.2.4
   Adenosine 5-triphosphate + Aspartate + 42.631 prot_G00761 -> Adenosine 5-diphosphate + Aspartyl-4-phosphate  (chloroplast)
   Genes: ATZin9_3G11120

5. ATP:L-aspartate 4-phosphotransferase (R00480_EXP_3), EC 2.7.2.4
   Adenosine 5-triphosphate + Aspartate + 43.3834 prot_G01223 -> Adenosine 5-diphosphate + Aspartyl-4-phosphate  (chloroplast)
   Genes: ATZin9_5G21120